EMBL GEMs Rhizobium leguminosarum bv trifolii WSM1689: Transport
Organism: Rhizobium leguminosarum bv trifolii WSM1689
82 reactions and 130 genes.
The model file names no subsystems; reactions are grouped by the subsystem or pathway that their identifiers have in BiGG, VMH, KEGG or MetaCyc, so a group may be only a fragment of its pathway.

reaction | equation | compartment | EC | gene rule | PMID
2 Phosphoglycolate transport inout via proton symport | H+ [extracellular space] + 2-Phosphoglycolate [extracellular space] <=> 2-Phosphoglycolate [cytosol] + H+ [cytosol] | several | - | - | -
3  AMP transport inout via proton symport | 3'-AMP [extracellular space] + H+ [extracellular space] <=> H+ [cytosol] + 3'-AMP [cytosol] | several | - | - | -
3  CMP transport in via proton symport | 3'-cmp [extracellular space] + H+ [extracellular space] <=> H+ [cytosol] + 3'-cmp [cytosol] | several | - | - | -
Guanosine 3  phsophate transport inout via proton symport | 3'-GMP [extracellular space] + H+ [extracellular space] <=> H+ [cytosol] + 3'-GMP [cytosol] | several | - | - | -
3  UMP transport in via proton symport | 3'-UMP [extracellular space] + H+ [extracellular space] <=> H+ [cytosol] + 3'-UMP [cytosol] | several | - | - | -
L-alanine transport via ABC system | ATP [cytosol] + H2O [cytosol] + L-Alanine [extracellular space] => ADP [cytosol] + L-Alanine [cytosol] + H+ [cytosol] + Phosphate [cytosol] | several | - | WP_003542337.1 and WP_003542342.1 and WP_025395513.1 and WP_025395697.1 and WP_032986649.1 | -
L-arabinose transport via ABC system | ATP [cytosol] + H2O [cytosol] + L-Arabinose [extracellular space] => ADP [cytosol] + L-Arabinose [cytosol] + H+ [cytosol] + Phosphate [cytosol] | several | 3.6.3.17 | WP_025398519.1 or (WP_020047639.1 and WP_025397173.1 and WP_025398519.1) or (WP_025396119.1 and WP_025396120.1 and WP_025396121.1) | -
L-arabinose transport via proton symport | L-Arabinose [extracellular space] + H+ [extracellular space] <=> L-Arabinose [cytosol] + H+ [cytosol] | several | - | - | -
L asparagine reversible transport via proton symport | L-Asparagine [extracellular space] + H+ [extracellular space] <=> L-Asparagine [cytosol] + H+ [cytosol] | several | - | - | -
Butanesulfonate transport via ABC system | ATP [cytosol] + H2O [cytosol] + Butanesulfonate [extracellular space] => ADP [cytosol] + H+ [cytosol] + Phosphate [cytosol] + Butanesulfonate [cytosol] | several | - | - | -
Calcium transport inout via proton antiporter | Calcium [cytosol] + H+ [extracellular space] <=> H+ [cytosol] + Calcium [extracellular space] | several | - | WP_025396157.1 | -
Cadmium transport out via ABC system | ATP [cytosol] + Cadmium [cytosol] + H2O [cytosol] => ADP [cytosol] + H+ [cytosol] + Phosphate [cytosol] + Cadmium [extracellular space] | several | 3.6.3.46 | - | -
Choline transport via ABC system | ATP [cytosol] + H2O [cytosol] + Choline [extracellular space] => ADP [cytosol] + Choline [cytosol] + H+ [cytosol] + Phosphate [cytosol] | several | - | WP_025393004.1 and WP_025393005.1 and WP_025393006.1 and WP_025393007.1 | -
Choline sulfate transport in via ABC system | ATP [cytosol] + H2O [cytosol] + Choline sulfate [extracellular space] => ADP [cytosol] + H+ [cytosol] + Phosphate [cytosol] + Choline sulfate [cytosol] | several | - | - | -
Cobalt (Co+2) transport via diffusion (extracellular to cytoplasm) | Co2+ [cytosol] <=> Co2+ [extracellular space] | several | - | WP_025397183.1 | -
Chromate transport out via proton antiport | H+ [extracellular space] + Chromate [cytosol] => H+ [cytosol] + Chromate [extracellular space] | several | - | WP_025395194.1 | -
Copper export via ATPase | ATP [cytosol] + Cu2+ [cytosol] + H2O [cytosol] => ADP [cytosol] + H+ [cytosol] + Phosphate [cytosol] + Cu2+ [extracellular space] | several | 3.6.3.4 | WP_025397679.1 | -
Dextrin transport in via proton symport | H+ [extracellular space] + Dextrin [extracellular space] => H+ [cytosol] + Dextrin [cytosol] | several | - | - | -
Ethanesulfonate transport via ABC system | ATP [cytosol] + H2O [cytosol] + Ethanesulfonate [extracellular space] => ADP [cytosol] + H+ [cytosol] + Phosphate [cytosol] + Ethanesulfonate [cytosol] | several | - | - | -
Iron (II) transport via ABC system | ATP [cytosol] + H2O [cytosol] + Fe2+ [extracellular space] => ADP [cytosol] + Fe2+ [cytosol] + H+ [cytosol] + Phosphate [cytosol] | several | - | WP_025396452.1 | -
Folate transport via proton simport | H+ [extracellular space] + Folate [extracellular space] <=> H+ [cytosol] + Folate [cytosol] | several | - | - | -
D-fructose transport via PEP:Pyr PTS | Phosphoenolpyruvate [cytosol] + D-Fructose [extracellular space] => D-Fructose 1-phosphate [cytosol] + Pyruvate [cytosol] | several | - | WP_017995882.1 or (WP_017995882.1 and WP_025396167.1 and WP_025396525.1) | -
D-galactose transport via ABC system | ATP [cytosol] + H2O [cytosol] + D-Galactose [extracellular space] => ADP [cytosol] + D-Galactose [cytosol] + H+ [cytosol] + Phosphate [cytosol] | several | 3.6.3.17 | WP_025396440.1 | -
D-galactonate transport via proton symport, reversible | D-Galactonate [extracellular space] + H+ [extracellular space] <=> D-Galactonate [cytosol] + H+ [cytosol] | several | - | - | -
D-glucose transport via ABC system | ATP [cytosol] + H2O [cytosol] + D-Glucose [extracellular space] => ADP [cytosol] + D-Glucose [cytosol] + H+ [cytosol] + Phosphate [cytosol] | several | 3.6.3.17 | WP_025393342.1 and WP_025394847.1 and WP_025397290.1 | -
L-glutamine transport via ABC system | ATP [cytosol] + H2O [cytosol] + L-Glutamine [extracellular space] => ADP [cytosol] + L-Glutamine [cytosol] + H+ [cytosol] + Phosphate [cytosol] | several | 3.6.3.21 | (WP_017956587.1 and WP_025398320.1 and WP_025398323.1) or (WP_025396422.1 and WP_025396423.1 and WP_080685875.1) or (WP_017956587.1 and WP_020047824.1 and WP_020047825.1 and WP_025397315.1) | -
L-glutamate transport via ABC system | ATP [cytosol] + H2O [cytosol] + L-Glutamate [extracellular space] => ADP [cytosol] + L-Glutamate [cytosol] + H+ [cytosol] + Phosphate [cytosol] | several | 3.6.3.21 | WP_020047825.1 and WP_025397738.1 | -
Glucan transport via ATP transporter | ATP [cytosol] + H2O [cytosol] + Beta-1,3/1,4-glucan (Barley, n=6, Glc beta1->3,4 Glc) [extracellular space] => ADP [cytosol] + H+ [cytosol] + Phosphate [cytosol] + Beta-1,3/1,4-glucan (Barley, n=6, Glc beta1->3,4 Glc) [cytosol] | several | - | WP_003543481.1 and WP_025396270.1 and WP_025396272.1 and WP_025397816.1 and WP_025397818.1 | -
Glucan transport via ATP transporter | ATP [cytosol] + H2O [cytosol] + Beta-1,3/1,4-glucan (Barley, n=4, Glc beta1->3,4 Glc) [extracellular space] => ADP [cytosol] + H+ [cytosol] + Phosphate [cytosol] + Beta-1,3/1,4-glucan (Barley, n=4, Glc beta1->3,4 Glc) [cytosol] | several | - | WP_003543481.1 and WP_025396270.1 and WP_025396272.1 and WP_025397816.1 and WP_025397818.1 | -
Glycine transport via ABC system | ATP [cytosol] + H2O [cytosol] + Glycine [periplasm] => ADP [cytosol] + Glycine [cytosol] + H+ [cytosol] + Phosphate [cytosol] | several | - | WP_011651798.1 and WP_025394389.1 and WP_025394390.1 and WP_025394391.1 | -
Glycine betaine transport via ABC system | ATP [cytosol] + H2O [cytosol] + Glycine betaine [extracellular space] => ADP [cytosol] + Glycine betaine [cytosol] + H+ [cytosol] + Phosphate [cytosol] | several | - | WP_025393004.1 and WP_025393005.1 and WP_025393006.1 and WP_025393007.1 | -
Glycine betaine transport via proton symport, reversible | Glycine betaine [extracellular space] + H+ [extracellular space] <=> Glycine betaine [cytosol] + H+ [cytosol] | several | - | - | -
Sn-Glycerol 3-phosphate transport via ABC system | ATP [cytosol] + H2O [cytosol] + Glycerol 3-phosphate [extracellular space] => ADP [cytosol] + Glycerol 3-phosphate [cytosol] + H+ [cytosol] + Phosphate [cytosol] | several | 3.6.3.20 | (WP_025394560.1 and WP_025394847.1 and WP_025397152.1) or (WP_020046985.1 and WP_025397275.1 and WP_025397276.1 and WP_025397277.1) or (WP_025394557.1 and WP_025397153.1 and WP_025397163.1 and WP_025397444.1) | -
Hexadecanoate transport via proton symport | H+ [extracellular space] + Hexadecanoate (n-C16:0) [extracellular space] => H+ [cytosol] + Hexadecanoate (n-C16:0) [cytosol] | several | - | WP_025394324.1 | -
Hexadecanoate transport via proton symport | H+ [periplasm] + Hexadecanoate (n-C16:0) [periplasm] => H+ [cytosol] + Hexadecanoate (n-C16:0) [cytosol] | several | - | WP_025394324.1 | -
Hexanesulfonate transport via ABC system | ATP [cytosol] + H2O [cytosol] + Hexanesulfonate [extracellular space] => ADP [cytosol] + H+ [cytosol] + Phosphate [cytosol] + Hexanesulfonate [cytosol] | several | - | - | -
Mercury transport | Hg2+ [extracellular space] <=> Hg2+ [cytosol] | several | - | - | -
Ydroxyphenylacetate transport in via proton symporter | H+ [extracellular space] + 4-Hydroxyphenylacetate [extracellular space] <=> H+ [cytosol] + 4-Hydroxyphenylacetate [cytosol] | several | - | WP_025397114.1 | -
Indoleacetaldehyde transport  extracellular | Indole 3 acetaldehyde [cytosol] <=> Indole 3 acetaldehyde [extracellular space] | several | - | - | -
L-isoleucine transport via ABC system | ATP [cytosol] + H2O [cytosol] + L-Isoleucine [extracellular space] => ADP [cytosol] + H+ [cytosol] + L-Isoleucine [cytosol] + Phosphate [cytosol] | several | - | WP_003542337.1 and WP_003542342.1 and WP_025395513.1 and WP_025395697.1 and WP_032986649.1 | -
Inositol transport in via ABC transport | ATP [cytosol] + H2O [cytosol] + Myo-Inositol [extracellular space] => ADP [cytosol] + H+ [cytosol] + Myo-Inositol [cytosol] + Phosphate [cytosol] | several | - | WP_025398531.1 and WP_025398532.1 and WP_025398533.1 and WP_025398534.1 | -
Inositol transport in via proton symport | H+ [extracellular space] + Myo-Inositol [extracellular space] <=> H+ [cytosol] + Myo-Inositol [cytosol] | several | - | - | -
Isethionate transport via ABC system | ATP [cytosol] + H2O [cytosol] + Isethionate [extracellular space] => ADP [cytosol] + H+ [cytosol] + Phosphate [cytosol] + Isethionate [cytosol] | several | - | - | -
Potassium ABC transporter | ATP [cytosol] + H2O [cytosol] + Potassium [extracellular space] => ADP [cytosol] + H+ [cytosol] + Potassium [cytosol] + Phosphate [cytosol] | several | 3.6.3.12 | WP_025397456.1 and WP_025397457.1 and WP_025397458.1 | -
Potassium transport via uniport (facilitated diffusion) | Potassium [extracellular space] => Potassium [cytosol] | several | - | WP_025397330.1 | -
Lactose transport via ABC system (import) | ATP [cytosol] + H2O [cytosol] + Lactose [extracellular space] => ADP [cytosol] + H+ [cytosol] + Lactose [cytosol] + Phosphate [cytosol] | several | - | (WP_003539547.1 and ELH04_RS32550 and WP_025395782.1) or (WP_025396571.1 and WP_025396572.1 and WP_038614636.1) | -
L-leucine transport via ABC system | ATP [cytosol] + H2O [cytosol] + L-Leucine [extracellular space] => ADP [cytosol] + H+ [cytosol] + L-Leucine [cytosol] + Phosphate [cytosol] | several | - | WP_003542337.1 and WP_003542342.1 and WP_025395513.1 and WP_025395697.1 and WP_032986649.1 | -
Laminoribiose transport via ABC-transporter | ATP [cytosol] + H2O [cytosol] + Laminaribiose [extracellular space] => ADP [cytosol] + H+ [cytosol] + Phosphate [cytosol] + Laminaribiose [cytosol] | several | - | - | -
L lysine transport out via proton antiport reversible | L-Lysine [cytosol] + H+ [extracellular space] => H+ [cytosol] + L-Lysine [extracellular space] | several | - | WP_025393960.1 | -
Maltose transport via ABC system | ATP [cytosol] + H2O [cytosol] + Maltose [extracellular space] => ADP [cytosol] + H+ [cytosol] + Maltose [cytosol] + Phosphate [cytosol] | several | 3.6.3.19 | (WP_017958115.1 and WP_025398176.1 and WP_025398556.1) or (WP_024322573.1 and WP_025398182.1 and WP_051449431.1) or (WP_025393342.1 and WP_025394847.1 and WP_025397290.1) | -
MALTHPabc | ATP [cytosol] + H2O [cytosol] + Maltoheptaose [extracellular space] => ADP [cytosol] + H+ [cytosol] + Maltoheptaose [cytosol] + Phosphate [cytosol] | several | - | WP_025393342.1 and WP_025394847.1 and WP_025397290.1 | -
Mannotetraose transport via ABC transporter | ATP [cytosol] + H2O [cytosol] + Mannotetraose [extracellular space] => ADP [cytosol] + H+ [cytosol] + Phosphate [cytosol] + Mannotetraose [cytosol] | several | - | - | -
L-methionine transport via ABC system | ATP [cytosol] + H2O [cytosol] + L-Methionine [extracellular space] => ADP [cytosol] + H+ [cytosol] + L-Methionine [cytosol] + Phosphate [cytosol] | several | - | WP_025398502.1 and WP_025398504.1 and WP_041472702.1 | -
Magnesium transport in/out via permease (no H+) | Magnesium [extracellular space] => Magnesium [cytosol] | several | - | WP_025393888.1 or WP_025397183.1 | -
Manganese transport in via proton symport | H+ [extracellular space] + Mn2+ [extracellular space] => H+ [cytosol] + Mn2+ [cytosol] | several | - | WP_025393386.1 | -
Sodium proton antiporter (H:NA is 2) | Sodium [cytosol] + 2 H+ [extracellular space] => 2 H+ [cytosol] + Sodium [extracellular space] | several | - | WP_025398018.1 | -
Nickel transport via ABC system | ATP [cytosol] + H2O [cytosol] + Nickel [extracellular space] => ADP [cytosol] + H+ [cytosol] + Nickel [cytosol] + Phosphate [cytosol] | several | 3.6.3.24 | - | -
O-antigen unit (O5) translocase | H+ [periplasm] + Undecaprenyl diphosphate galactose-rhamnose-mannose-abequose-acetyl [cytosol] => H+ [cytosol] + Undecaprenyl diphosphate galactose-rhamnose-mannose-abequose-acetyl [periplasm] | several | - | - | -
O-antigen unit (O5) translocase | Undecaprenyl diphosphate galactose-rhamnose-mannose-abequose-acetyl [periplasm] => Undecaprenyl diphosphate galactose-rhamnose-mannose-abequose-acetyl [extracellular space] | several | - | - | -
Octadecanoate transport via proton symport | H+ [extracellular space] + Octadecanoate (n-C18:0) [extracellular space] => H+ [cytosol] + Octadecanoate (n-C18:0) [cytosol] | several | - | WP_025394324.1 | -
Phosphate transport via ABC system | ATP [cytosol] + H2O [cytosol] + Phosphate [extracellular space] => ADP [cytosol] + H+ [cytosol] + 2 Phosphate [cytosol] | several | 3.6.3.27 | WP_017958848.1 or (WP_017958845.1 and WP_017958848.1 and WP_025393032.1 and WP_025393033.1) | -
Phosphate transport in/out via three Na+ symporter | 3 Sodium [extracellular space] + Phosphate [extracellular space] => 3 Sodium [cytosol] + Phosphate [cytosol] | several | - | WP_025394537.1 | -
Putrescine transport via ABC system | ATP [cytosol] + H2O [cytosol] + Putrescine [extracellular space] => ADP [cytosol] + H+ [cytosol] + Phosphate [cytosol] + Putrescine [cytosol] | several | 3.6.3.31 | (WP_020048525.1 and WP_025393200.1 and WP_025393201.1 and WP_025393202.1) or (WP_025396091.1 and WP_025396092.1 and WP_025396093.1 and WP_025396094.1) | -
Agmatine/putrescine antiporter (periplasm) | Putrescine [cytosol] + Agmatine [periplasm] <=> Agmatine [cytosol] + Putrescine [periplasm] | several | - | WP_025394448.1 | -
L-rhamnose transport (ATP-dependent) | ATP [cytosol] + H2O [cytosol] + L-Rhamnose [extracellular space] => ADP [cytosol] + H+ [cytosol] + Phosphate [cytosol] + L-Rhamnose [cytosol] | several | - | WP_025395736.1 and WP_025397707.1 and WP_025398167.1 and WP_041472682.1 and WP_041472683.1 | -
SKMt2 | H+ [extracellular space] + Shikimate [extracellular space] <=> H+ [cytosol] + Shikimate [cytosol] | several | - | WP_025395312.1 | -
Sulfate transport in via proton symport | H+ [extracellular space] + Sulfate [extracellular space] => H+ [cytosol] + Sulfate [cytosol] | several | - | WP_025394148.1 or WP_025395009.1 | -
Spermidine transport via ABC system | ATP [cytosol] + H2O [cytosol] + Spermidine [extracellular space] => ADP [cytosol] + H+ [cytosol] + Phosphate [cytosol] + Spermidine [cytosol] | several | 3.6.3.31 | WP_025396091.1 and WP_025396092.1 and WP_025396093.1 and WP_025396094.1 | -
Sulfur diffusion | Sulfur [extracellular space] <=> Sulfur [cytosol] | several | - | none (spontaneous) | -
Sucrose ABC transporter (periplasm) | ATP [cytosol] + H2O [cytosol] + Sucrose [periplasm] => ADP [cytosol] + H+ [cytosol] + Phosphate [cytosol] + Sucrose [cytosol] | several | - | WP_025393182.1 and WP_025393183.1 and WP_025393184.1 and WP_025397150.1 | -
Sulfoacetate transport via ABC system | ATP [cytosol] + H2O [cytosol] + Sulfoacetate [extracellular space] => ADP [cytosol] + H+ [cytosol] + Phosphate [cytosol] + Sulfoacetate [cytosol] | several | - | - | -
Tartrate/succinate antiporter | Succinate [cytosol] + L-tartrate [extracellular space] <=> L-tartrate [cytosol] + Succinate [extracellular space] | several | - | - | -
Taurine transport via ABC system | ATP [cytosol] + H2O [cytosol] + Taurine [extracellular space] => ADP [cytosol] + H+ [cytosol] + Phosphate [cytosol] + Taurine [cytosol] | several | 3.6.3.36 | WP_025398213.1 and WP_025398214.1 and WP_025398215.1 | -
Trehalose  transport via ABC system | ATP [cytosol] + H2O [cytosol] + Trehalose [extracellular space] => ADP [cytosol] + H+ [cytosol] + Phosphate [cytosol] + Trehalose [cytosol] | several | - | WP_025393342.1 and WP_025394847.1 and WP_025397290.1 | -
Tetradecanoate transport via proton symport | H+ [extracellular space] + Tetradecanoate (n-C14:0) [extracellular space] => H+ [cytosol] + Tetradecanoate (n-C14:0) [cytosol] | several | - | WP_025394324.1 | -
L-valine transport via ABC system | ATP [cytosol] + H2O [cytosol] + L-Valine [extracellular space] => ADP [cytosol] + H+ [cytosol] + Phosphate [cytosol] + L-Valine [cytosol] | several | - | WP_003542337.1 and WP_003542342.1 and WP_025395513.1 and WP_025395697.1 and WP_032986649.1 | -
Xylotriose ABC transport | ATP [cytosol] + H2O [cytosol] + Xylotriose [extracellular space] => ADP [cytosol] + H+ [cytosol] + Phosphate [cytosol] + Xylotriose [cytosol] | several | - | WP_003543481.1 and WP_020053049.1 and WP_025397815.1 and WP_025397816.1 and WP_025397818.1 | -
D-xylose transport via ABC system | ATP [cytosol] + H2O [cytosol] + D-Xylose [extracellular space] => ADP [cytosol] + H+ [cytosol] + Phosphate [cytosol] + D-Xylose [cytosol] | several | - | (WP_025393012.1 and WP_025394586.1 and WP_025394587.1) or (WP_025393342.1 and WP_025394847.1 and WP_025397290.1) or (WP_025395572.1 and WP_025395573.1 and WP_025395580.1) or (WP_003543481.1 and WP_020053049.1 and WP_025397815.1 and WP_025397816.1 and WP_025397818.1) or (WP_025395736.1 and WP_025397707.1 and WP_025398167.1 and WP_041472682.1 and WP_041472683.1) | -
Oligo-xylan ABC transport | ATP [cytosol] + H2O [cytosol] + Xylan (4 backbone units, 1 glcur side chain) [extracellular space] => ADP [cytosol] + H+ [cytosol] + Phosphate [cytosol] + Xylan (4 backbone units, 1 glcur side chain) [cytosol] | several | - | (WP_003543481.1 and WP_020053049.1 and WP_025397815.1 and WP_025397816.1 and WP_025397818.1) or (WP_025395736.1 and WP_025397707.1 and WP_025398167.1 and WP_041472682.1 and WP_041472683.1) | -
Xylobiose ABC transport | ATP [cytosol] + H2O [cytosol] + Xylobiose [extracellular space] => ADP [cytosol] + H+ [cytosol] + Phosphate [cytosol] + Xylobiose [cytosol] | several | - | WP_003543481.1 and WP_020053049.1 and WP_025397815.1 and WP_025397816.1 and WP_025397818.1 | -
D-ribose transport via ABC system | ATP [cytosol] + H2O [cytosol] + D-Ribose [extracellular space] => ADP [cytosol] + H+ [cytosol] + Phosphate [cytosol] + D-Ribose [cytosol] | several | 3.6.3.17 | (WP_025393342.1 and WP_025394847.1 and WP_025397290.1) or (WP_003540275.1 and WP_025392985.1 and WP_025396439.1 and WP_025396967.1) or (WP_011651949.1 and WP_025394522.1 and WP_025394523.1 and WP_025394524.1) | -
D ribose transport out via ABC system | ATP [cytosol] + H2O [cytosol] + D-Ribose [cytosol] => ADP [cytosol] + H+ [cytosol] + Phosphate [cytosol] + D-Ribose [extracellular space] | several | - | WP_003540275.1 and WP_025392985.1 and WP_025396439.1 and WP_025396967.1 | -

Genes: WP_025394448.1, WP_003542337.1, WP_003542342.1, WP_025395513.1, WP_025395697.1, WP_032986649.1, WP_025398519.1, WP_020047639.1, WP_025397173.1, WP_025396119.1, WP_025396120.1, WP_025396121.1, WP_025396157.1, WP_025393004.1, WP_025393005.1, WP_025393006.1, WP_025393007.1, WP_025397183.1, WP_025395194.1, WP_025397679.1, WP_025396452.1, WP_017995882.1, WP_025396167.1, WP_025396525.1, WP_025396440.1, WP_025393342.1, WP_025394847.1, WP_025397290.1, WP_017956587.1, WP_025398320.1, WP_025398323.1, WP_025396422.1, WP_025396423.1, WP_080685875.1, WP_020047824.1, WP_020047825.1, WP_025397315.1, WP_025397738.1, WP_003543481.1, WP_025396270.1, WP_025396272.1, WP_025397816.1, WP_025397818.1, WP_011651798.1, WP_025394389.1, WP_025394390.1, WP_025394391.1, WP_025394560.1, WP_025397152.1, WP_020046985.1, WP_025397275.1, WP_025397276.1, WP_025397277.1, WP_025394557.1, WP_025397153.1, WP_025397163.1, WP_025397444.1, WP_025394324.1, WP_025397114.1, WP_025398531.1, WP_025398532.1, WP_025398533.1, WP_025398534.1, WP_025397456.1, WP_025397457.1, WP_025397458.1, WP_025397330.1, WP_003539547.1, ELH04_RS32550, WP_025395782.1, WP_025396571.1, WP_025396572.1, WP_038614636.1, WP_025393960.1, WP_017958115.1, WP_025398176.1, WP_025398556.1, WP_024322573.1, WP_025398182.1, WP_051449431.1, WP_025398502.1, WP_025398504.1, WP_041472702.1, WP_025393888.1, WP_025393386.1, WP_025398018.1, WP_017958848.1, WP_017958845.1, WP_025393032.1, WP_025393033.1, WP_025394537.1, WP_020048525.1, WP_025393200.1, WP_025393201.1, WP_025393202.1, WP_025396091.1, WP_025396092.1, WP_025396093.1, WP_025396094.1, WP_003540275.1, WP_025392985.1, WP_025396439.1, WP_025396967.1, WP_011651949.1, WP_025394522.1, WP_025394523.1, WP_025394524.1, WP_025395736.1, WP_025397707.1, WP_025398167.1, WP_041472682.1, WP_041472683.1, WP_025395312.1, WP_025394148.1, WP_025395009.1, WP_025393182.1, WP_025393183.1, WP_025393184.1, WP_025397150.1, WP_025398213.1, WP_025398214.1, WP_025398215.1, WP_020053049.1, WP_025397815.1, WP_025393012.1, WP_025394586.1, WP_025394587.1, WP_025395572.1, WP_025395573.1, WP_025395580.1